One subsystem of Model Exported from COBRA Toolbox (hongzhonglu/yeast_GEM_multi_omics_analysis), a genome-scale metabolic model of Saccharomyces cerevisiae S288C: 17 reactions and 17 genes.

1. NAD diphosphatase
   H2O + NAD → AMP + 2 H+ + NMN  (cytoplasm)
   Genes: NPY1 [YGL067W]

2. NAD kinase
   ATP + NAD → ADP + H+ + NADP(+)  (cytoplasm)
   Genes: YEF1 [YEL041W] or UTR1 [YJR049C]

3. NAD kinase
   ATP + NAD → ADP + H+ + NADP(+)  (cytoplasm)
   Genes: YEF1 [YEL041W] or UTR1 [YJR049C] or POS5 [YPL188W]

4. NAD nucleosidase nuclear
   H2O + NAD → ADP-ribose + H+ + nicotinamide  (cytoplasm)
   Genes: SIR2 [YDL042C] or HST4 [YDR191W] or HST1 [YOL068C] or HST3 [YOR025W] or HST2 [YPL015C]

5. NAD synthase
   ATP + deamido-NAD(+) + H2O + L-glutamine ⇌ AMP + diphosphate + H+ + L-glutamate + NAD  (cytoplasm)
   Genes: QNS1 [YHR074W]

6. NADH kinase
   ATP + NADH → ADP + H+ + NADPH  (cytoplasm)
   Genes: YEF1 [YEL041W] or UTR1 [YJR049C]

7. NADH kinase mitochondrial
   ATP + NADH → ADP + H+ + NADPH  (cytoplasm)
   Genes: YEF1 [YEL041W] or UTR1 [YJR049C] or POS5 [YPL188W]

8. NAPRtase
   ATP + H+ + nicotinate + PRPP → ADP + diphosphate + nicotinic acid D-ribonucleotide + phosphate  (cytoplasm)
   Genes: NPT1 [YOR209C]

9. nicotinate-nucleotide diphosphorylase (carboxylating)
   2 H+ + PRPP + quinolinate → carbon dioxide + diphosphate + nicotinic acid D-ribonucleotide  (cytoplasm)
   Genes: BNA6 [YFR047C]

10. nicotinate-nucleotide adenylyltransferase
   ATP + H+ + nicotinic acid D-ribonucleotide → deamido-NAD(+) + diphosphate  (cytoplasm)
   Genes: NMA2 [YGR010W] or NMA1 [YLR328W]

11. NAD synthase
   ATP + deamido-NAD(+) + H2O + L-glutamine → AMP + diphosphate + H+ + L-glutamate + NAD  (cytoplasm)
   Genes: QNS1 [YHR074W]

12. nicotinate-nucleotide diphosphorylase (carboxylating)
   2 H+ + PRPP + quinolinate → carbon dioxide + diphosphate + nicotinic acid D-ribonucleotide  (cytoplasm)
   Genes: BNA6 [YFR047C]

13. purine-nucleoside phosphorylase
   nicotinamide riboside + phosphate → alpha-D-ribose 1-phosphate(2-) + H+ + nicotinamide  (cytoplasm)
   Genes: PNP1 [YLR209C]

14. nicotinamidase
   H2O + nicotinamide → ammonium + nicotinate  (cytoplasm)
   Genes: PNC1 [YGL037C]

15. NAPRtase
   ATP + H+ + nicotinate + PRPP → ADP + diphosphate + nicotinic acid D-ribonucleotide + phosphate  (cytoplasm)
   Genes: NPT1 [YOR209C]

16. nicotinamide N-methyltransferase
   nicotinamide + S-adenosyl-L-methionine → 1-methylnicotinamide + S-adenosyl-L-homocysteine  (cytoplasm)
   Genes: NNT1 [YLR285W]

17. deamino-NAD diphosphatase
   H2O + deamido-NAD(+) → AMP + 2 H+ + nicotinic acid D-ribonucleotide  (cytoplasm)
   Genes: NPY1 [YGL067W]
   Note: New rxns from databases curation (PR #304)

Genes: NPY1, YEF1, UTR1, POS5, SIR2, HST4, HST1, HST3, HST2, QNS1, NPT1, PNC1, NNT1, NMA2, NMA1, BNA6, PNP1

Subsystem: Nicotinate and nicotinamide metabolism